Model Exported from COBRA Toolbox (emilpaulitz/PCM): phosphatidylglycerol synthesis, chloroplast
Organism: an organism or community that the file does not name
4 reactions and 7 genes.

reaction | equation | compartment | EC | gene rule | PMID
FAD4: palmitoyl-glycerolipid 3-E-desaturase | O2, oxygen [chloroplast] + 2 H+, proton [chloroplast] + 2 Reduced ferredoxin [chloroplast] + [GP0401] PG(18:1(9Z)/16:0), prokaryotic [chloroplastMembrane] -> 2 H2O, water [chloroplast] + 2 Oxidized ferredoxin [chloroplast] + [GP0401] PG(18:1(9Z)/16:1(3E)), prokaryotic [chloroplastMembrane] | several | 1.14.19.43 | ATSah_0_1G54910 or ATSah_0_2G23890 or ATSah_0_4G35320 | -
PGPP_h: phosphatidylglycerol-phosphate phosphatase | H2O, water [chloroplast] + [GP0501] PGP(18:1(9Z)/16:0), prokaryotic [chloroplastMembrane] -> Orthophosphate [chloroplast] + [GP0401] PG(18:1(9Z)/16:0), prokaryotic [chloroplastMembrane] | several | 3.1.3.27 | ATSah_0_3G53830 | -
FAD6_h14: omega-6 fatty acid desaturase, chloroplastic | O2, oxygen [chloroplast] + 2 H+, proton [chloroplast] + 2 Reduced ferredoxin [chloroplast] + [GP0401] PG(18:1(9Z)/16:1(3E)), prokaryotic [chloroplastMembrane] -> 2 H2O, water [chloroplast] + 2 Oxidized ferredoxin [chloroplast] + [GP0401] PG(18:2(9Z,12Z)/16:1(3E)), prokaryotic [chloroplastMembrane] | several | 1.14.19.23 | ATSah_0_4G39280 | -
FAD7_8_h17: sn-2 acyl-lipid omega-3 desaturase, chloroplastic | O2, oxygen [chloroplast] + 2 H+, proton [chloroplast] + 2 Reduced ferredoxin [chloroplast] + [GP0401] PG(18:2(9Z,12Z)/16:1(3E)), prokaryotic [chloroplastMembrane] -> 2 H2O, water [chloroplast] + 2 Oxidized ferredoxin [chloroplast] + [GP0401] PG(18:3(9Z,12Z,15Z)/16:1(3E)), prokaryotic [chloroplastMembrane] | several | 1.14.19.35 | ATSah_0_3G20030 or ATSah_0_5G14320 | 15545277